BiGGr 562_55805: Exchange and demand reactions
Organism: Escherichia coli (genome 562.55805)
337 reactions.

Boundary reactions, extracellular space, both ways: hydrogenphosphate; carbon dioxide; iron(3+); hydron; manganese(2+); iron(2+); D-glucopyranose; zinc(2+); magnesium(2+); cob(I)alamin(1-); calcium(2+); nickel(2+); copper(2+); selenate; cobalt(2+); water; molybdate; sulfate; ammonium; potassium(1+); sodium(1+); chloride; dioxygen; tungstate; selenite(2-).

Boundary reactions, extracellular space, leaves the system: L-methionine; L-methionine (S)-S-oxide; N-acetyl-D-glucosamine; cellobiose; (R)-carnitine; hypoxanthine; L-isoleucine zwitterion; choline; (S)-lactate; L-leucine zwitterion; D-gluconate; nitrate; L-ornithinium(1+); L-glutamine; L-proline; glycerol; D-mannopyranose; adenine; gamma-aminobutyric acid; acetate; 2-oxoglutarate(2-); L-alanine; L-argininium(1+); L-aspartate(1-); pyruvate; succinate(2-); thymidine; D-ribofuranose; L-tyrosine; cytidine; 2'-deoxycytidine; fumarate(2-); D-glucitol; L-glutamate(1-); guanine; biotinate; 1,4-butanediammonium; spermidine(3+); thymine; xanthosine; 1-(5-hydroxy-2-oxo-2,3-dihydroimidazol-4-yl)urea; uracil; L-valine zwitterion; 7H-xanthine; 2'-deoxyguanosine; aldehydo-L-arabinose; beta-D-fructofuranose; alpha-D-galactose; D-xylopyranose; 2'-deoxyuridine; formate; glycine; dihydrogen; L-lysinium(1+); L-serine; thiamine(1+); L-tryptophan zwitterion; 2'-deoxyinosine; FMN; glutathione disulfide(2-); trimethylamine N-oxide; acetaldehyde; melibiose; sucrose; alpha,alpha-trehalose; palmitoleate; (R)-lactate; myristoleate; hydrogen sulfide; glutathionate(1-); meso-2,6-diaminopimelic acid dizwitterion; N-acetyl-beta-neuraminate; adenosine 5'-monophosphate(2-); dihydroxyacetone; alpha-L-fucose; D-Methionine; L-tartrate(2-); taurine; Maltopentaose; D-glyceraldehyde; D-glucopyranuronate; NMN(-); carbamimidic acid; beta-D-fructofuranose 6-phosphate(2-); L-rhamnopyranose; tetradecanoate; glycolate; D-glucopyranose 6-phosphate(2-); 2-dehydro-3-deoxy-D-gluconate; S-methyl-L-methionine; galactarate(2-); L-idonate; 3H-indole; trans-3-coumarate; acetoacetate; N-acetyl-D-mannosamine; aldehydo-D-galacturonate; adenosine; inosine; sn-glycerol 3-phosphate(2-); butyrate; lactose; octadecanoate; nicotinate; 2'-deoxyadenosine; D-serine; alpha-D-glucosamine 6-phosphate(1-); cadaverine(2+); oleate; cyanate; D-galactonate; glycine betaine; sulfite; L-ascorbic acid; beta-alanine; agmatinium(2+); myo-inositol hexakisphosphate(12-); hydrogenphosphite; hexanoate; L-lyxopyranose; N-Acetylmuramate; decanoate; aldehydo-D-allose; octanoate; 4-(trimethylammonio)butanoate; L-xylulose; GDP(3-); GTP(4-); trimethylammonium; D-fructofuranuronate; Maltotriose; cobinamide; Aerobactin; Coprogen; methane; cobamamide; propionate; nitric oxide; Flavin adenine dinucleotide oxidized; methanol; Fe(III)dicitrate; Fe(III)hydroxamate; Ferrichrome; Fe-enterobactin; Generic ferrioxamine-Fe-III; 3'-AMP(2-); guanosine 3'-monophosphate(2-); 3'-UMP(2-); D-glycerate; (enterobacterial common antigen)x4 core oligosaccharide lipid A.

Boundary reactions, extracellular space, leaves the system: (R)-malate(2-); mercury(2+); ferroheme b(2-); methanesulfonate; 2',3'-cyclic AMP(1-); 2',3'-cyclic GMP(1-); 2',3'-cyclic UMP(1-); sulfonatoacetate; butane-1-sulfonate; ethanesulfonate; tyraminium; IMP(2-); Fe(III)hydoxamate, unloaded; 2,3-diaminopropionate; cadmium(2+); enterobactin; Ferrichrome minus Fe(III); L-cysteinylglycine zwitterion; N,N'-diacetylchitobiose; guanosine 5'-monophosphate(2-); hydrogen peroxide; uridine 5'-monophosphate(2-); pyridoxaminium(1+); fructosyllysine(1+); Phosphoethanolamine KDO(2)-lipid (A); Hepta-acylated core oligosaccharide lipid A (E. coli); ethanolaminium(1+); hexadecanoate; D-glucarate(2-); D-alanine; D-mannitol; maltose; (R)-pantothenate; L-asparagine; citrate(3-); (S)-malate(2-); nitrite; 2-ammonio-2-deoxy-D-glucopyranose; myo-inositol; L-phenylalanine zwitterion; L-threonine zwitterion; uridine; dodecanoate; D-ribofuranose 5-phosphate(2-); glycerol 2-phosphate(2-); Hepta-acylated KDO(2)-lipid (A); cytidine 5'-monophosphate(2-); Maltohexaose; cytosine; ethanol; glycerophosphatidylethanolamine; phenylacetaldehyde; L-histidine zwitterion; dimethyl sulfoxide; (S)-propane-1,2-diol; 3-phenylpropionate; N-acetyl-alpha-D-glucosamine 1-phosphate(2-); galactitol; 1-phosphonato-alpha-D-glucuronate(3-); O-phosphonato-L-threonine(2-); formaldehyde; pyridoxine; N-acetyl-alpha-D-galactosamine; sulfur dioxide; dimethyl sulfide; N-acetyl-alpha-D-galactosamine 1-phosphate(2-); hydrogen cyanide; O(4)-phosphonatotyrosine(2-); UDP-N-acetyl-alpha-D-glucosamine(2-); UDP-N-acetyl-alpha-D-galactosamine(2-); UDP-alpha-D-glucose(2-); UDP-alpha-D-galactose(2-); UDP-alpha-D-glucuronate(3-); 1,4-alpha-D-glucan; O-phosphonato-L-serine(2-); 5'-xanthylate(2-); 2'-deoxyadenosine 5'-monophosphate(2-); 2'-deoxyinosine 5'-phosphate(2-); isethionate; arsenite(3-); thiocyanate; Ferric 2,3-dihydroxybenzoylserine; Ferroxamine minus Fe(3); choline alfoscerate; sn-glycero-3-phosphoglycerol(1-); 1-(sn-glycero-3-O-phosphonato)-1D-myo-inositol; sn-glycero-3-phosphoserine(1-); 2-phenylethanaminium; 3,4-dihydroxyphenylacetaldehyde; L-cysteine zwitterion; guanosine; orotate; 2-(alpha-D-mannosyl)-D-glycerate; L-methionine (R)-S-oxide; 2'-deoxyguanosine 5'-monophosphate(2-); (4-hydroxyphenyl)acetaldehyde; 3-(3-hydroxyphenyl)propanoate; alpha-D-mannose 6-phosphate(2-); Thiosulfate; dinitrogen oxide; Maltotetraose; D-alanyl-D-alanine zwitterion; dTMP(2-); (R)-lipoic acid; pyridoxal; D-glucopyranose 1-phosphate(2-); L-prolinylglycine zwitterion; beta-D-galactose; dUMP(2-); (R)-propane-1,2-diol; superoxide; alpha-D-galactose 1-phosphate(2-); 2'-deoxycytosine 5'-monophosphate(2-); 2',3'-cyclic CMP(1-); 3'-CMP(2-); 7H-purine-2,6,8-triol; shikimate; Coprogen unloaded (no Fe(III)); silver(1+); D-cysteine zwitterion; O-acetyl-L-serine; copper(1+); aerobactinate(3-); dopaminium(1+); D-tartrate(2-); L-galactonate; L-homoserine; (S)-carnitine; L-alanine-D-glutamate-meso-2,6-diaminoheptanedioate-D-alanine; 5-dehydro-D-gluconate; L-alanine-D-glutamate-meso-2,6-diaminoheptanedioate; psicosyllysine(1+); N-Acetyl-D-glucosamine(anhydrous)N-Acetylmuramic acid; propanal; L-alanyl-D-glutamate(1-); S-methyl-5-thio-D-ribofuranose; L-alanyl-L-glutamate(1-); tetracycline zwitterion; minocycline zwitterion; hydroquinone O-beta-D-glucopyranoside; D-xylonate; (2R,4S)-2-methyltetrahydrofuran-2,3,3,4-tetrol; doxorubicin; 3-sulfopropanediol(1-); caesium(1+); Fusidic acid; methylphosphonate(1-); chloramphenicol; novobiocin; 2-deoxy-D-glucopyranose.

Boundary reactions, extracellular space, leaves the system: 6-sulfo-alpha-D-quinovose(1-); N-(4-aminobenzoyl)-L-glutamate; rifampicin; 1-O-methyl-Beta-D-glucuronate; (-)-quinic acid; 3-hydroxypropionate.

Boundary reactions, cytosol, leaves the system: S-adenosyl-4-methylthio-2-oxobutanoate; 5-deoxy-D-ribose; oxamate; ammonioacetaldehyde; p-cresol; (2R,4S)-2-methyltetrahydrofuran-2,3,3,4-tetrol.